Tissue (WalhoutLab/eFPA): Arachidonic acid metabolism
Organism: an organism or community that the file does not name
34 reactions and 48 genes.

reaction | equation | compartment | EC | gene rule | PMID
RC01595_I | O2 + arachidonic acid -> 5-Hydroperoxy-6-trans-8,11,14-cis-eicosatetraenoate | cytosol | 1.13.11.34 | TBD | -
RC03058_I | 5-Hydroperoxy-6-trans-8,11,14-cis-eicosatetraenoate -> H2O + Leukotriene A4 | cytosol | 1.13.11.34 | TBD | -
RC03057_I | H2O + Leukotriene A4 -> Leukotriene B4 | cytosol | 3.3.2.6 | C42C1.11_I or ZC416.6_I | -
RC03866_I | H+ + O2 + NADPH + Leukotriene B4 -> H2O + w-hydroxyl leukotriene B4 + NADP+ | cytosol | 1.14.13.30 | cyp-29A4_I or cyp-32A1_I or cyp-32B1_I | -
DMN0063_I | w-hydroxyl leukotriene B4 -> | cytosol | - | NA | -
RC07034_I | 2 Reduced glutathione + 5-Hydroperoxy-6-trans-8,11,14-cis-eicosatetraenoate -> H2O + 5-Hydroxyeicosatetraenoate + Oxidized glutathione | cytosol | 1.11.1.9 | gpx-1_I or gpx-2_I or gpx-3_I or gpx-4_I or gpx-5_I or gpx-7_I or gpx-8_I | -
DMN0064_I | 5-Hydroxyeicosatetraenoate -> | cytosol | - | NA | -
RC01595_X | O2 + arachidonic acid -> 5-Hydroperoxy-6-trans-8,11,14-cis-eicosatetraenoate | cytosol | 1.13.11.34 | TBD | -
RC03058_X | 5-Hydroperoxy-6-trans-8,11,14-cis-eicosatetraenoate -> H2O + Leukotriene A4 | cytosol | 1.13.11.34 | TBD | -
RC03057_X | H2O + Leukotriene A4 -> Leukotriene B4 | cytosol | 3.3.2.6 | C42C1.11_X or ZC416.6_X | -
RC03866_X | H+ + O2 + NADPH + Leukotriene B4 -> H2O + w-hydroxyl leukotriene B4 + NADP+ | cytosol | 1.14.13.30 | cyp-29A4_X or cyp-32A1_X or cyp-32B1_X | -
DMN0063_X | w-hydroxyl leukotriene B4 -> | cytosol | - | NA | -
RC07034_X | 2 Reduced glutathione + 5-Hydroperoxy-6-trans-8,11,14-cis-eicosatetraenoate -> H2O + 5-Hydroxyeicosatetraenoate + Oxidized glutathione | cytosol | 1.11.1.9 | gpx-1_X or gpx-2_X or gpx-3_X or gpx-4_X or gpx-5_X or gpx-7_X or gpx-8_X | -
DMN0064_X | 5-Hydroxyeicosatetraenoate -> | cytosol | - | NA | -
RC07041_I | H+ + O2 + NADPH + arachidonic acid -> H2O + 20-Hydroxyeicosatetraenoic acid + NADP+ | cytosol | 1.14.15.3 | cyp-37A1_I or cyp-37B1_I | -
DMN0065_I | 20-Hydroxyeicosatetraenoic acid -> | cytosol | - | NA | -
RC07041_X | H+ + O2 + NADPH + arachidonic acid -> H2O + 20-Hydroxyeicosatetraenoic acid + NADP+ | cytosol | 1.14.15.3 | cyp-37A1_X or cyp-37B1_X | -
DMN0065_X | 20-Hydroxyeicosatetraenoic acid -> | cytosol | - | NA | -
RC07050_I | H+ + O2 + NADPH + arachidonic acid -> H2O + NADP+ + 11,12-EET | cytosol | 1.14.14.1 | cyp-35A1_I or cyp-35A2_I or cyp-35A4_I or cyp-35A5_I | -
RC07109_I | H2O + 11,12-EET <-> 11,12-DHET | cytosol | 3.3.2.10 | ceeh-2_I or ceeh-1_I | -
DMN0068_I | 11,12-DHET -> | cytosol | - | NA | -
RC07050_X | H+ + O2 + NADPH + arachidonic acid -> H2O + NADP+ + 11,12-EET | cytosol | 1.14.14.1 | cyp-35A1_X or cyp-35A2_X or cyp-35A4_X or cyp-35A5_X | -
RC07109_X | H2O + 11,12-EET <-> 11,12-DHET | cytosol | 3.3.2.10 | ceeh-2_X or ceeh-1_X | -
DMN0068_X | 11,12-DHET -> | cytosol | - | NA | -
RCC0078_I | H+ + 2 O2 + NADPH + arachidonic acid -> H2O + NADP+ + Prostaglandin H2 | cytosol | 1.14.99.1 | TBD | -
RC02265_I | Prostaglandin H2 <-> Prostaglandin E2 | cytosol | 5.3.99.3 | pges-2_I or ZC395.10_I | -
DMN0066_I | Prostaglandin E2 -> | cytosol | - | NA | -
RC02266_I | Prostaglandin H2 <-> Prostaglandin D2 | cytosol | 5.3.99.2 | gst-11_I | -
DMN0067_I | Prostaglandin D2 -> | cytosol | - | NA | -
RCC0078_X | H+ + 2 O2 + NADPH + arachidonic acid -> H2O + NADP+ + Prostaglandin H2 | cytosol | 1.14.99.1 | TBD | -
RC02265_X | Prostaglandin H2 <-> Prostaglandin E2 | cytosol | 5.3.99.3 | pges-2_X or ZC395.10_X | -
DMN0066_X | Prostaglandin E2 -> | cytosol | - | NA | -
RC02266_X | Prostaglandin H2 <-> Prostaglandin D2 | cytosol | 5.3.99.2 | gst-11_X | -
DMN0067_X | Prostaglandin D2 -> | cytosol | - | NA | -

Genes: NA, TBD, pges-2_I, ZC395.10_I, pges-2_X, ZC395.10_X, gst-11_I, gst-11_X, C42C1.11_I, ZC416.6_I, C42C1.11_X, ZC416.6_X, cyp-29A4_I, cyp-32A1_I, cyp-32B1_I, cyp-29A4_X, cyp-32A1_X, cyp-32B1_X, gpx-1_I, gpx-2_I, gpx-3_I, gpx-4_I, gpx-5_I, gpx-7_I, gpx-8_I, gpx-1_X, gpx-2_X, gpx-3_X, gpx-4_X, gpx-5_X, gpx-7_X, gpx-8_X, cyp-37A1_I, cyp-37B1_I, cyp-37A1_X, cyp-37B1_X, cyp-35A1_I, cyp-35A2_I, cyp-35A4_I, cyp-35A5_I, cyp-35A1_X, cyp-35A2_X, cyp-35A4_X, cyp-35A5_X, ceeh-2_I, ceeh-1_I, ceeh-2_X, ceeh-1_X